menaquinol-9 biosynthesis in an organism or community that the file does not name
Subsystem of GCA_001314995.1 (dienerlab/2026_strain_course), a genome-scale metabolic model of an organism or community that the file does not name. It holds 3 reactions and 1 gene.

- S-Adenosyl-L-methionine + Demethylphylloquinone -> H+ + S-Adenosyl-homocysteine + Vitamin K1 in the cytosol. rxn04674 (EC 2.1.1.163), encoded by CP012938_1_4426.
- S-Adenosyl-L-methionine + 2-Demethylmenaquinol 8 -> H+ + S-Adenosyl-homocysteine + Menaquinol 8 in the cytosol. S-adenosylmethione:2-demthylmenaquinole methyltransferase (menaquinone 8) (EC 2.1.1.163), encoded by CP012938_1_4426.
- S-Adenosyl-L-methionine + 2-[(2E,6E,10E,14E,18E)-3,7,11,15,19,23-hexamethyltetracosa-2,6,10,14,18,22-hexaen-1-yl]naphthalene-1,4-diol -> H+ + S-Adenosyl-homocysteine + Menaquinol6 in the cytosol. RXN-9220 (EC 2.1.1.163), encoded by CP012938_1_4426.